Microcystis_aeruginosa_PCC_7005_net_KBase_model (jackmeersman/ComputationalBiologyResearch): Vitamin B6 metabolism
Organism: Microcystis aeruginosa PCC 7005
11 reactions and 8 genes.
The model file names no subsystems; reactions are grouped by the subsystem or pathway that their identifiers have in BiGG, VMH, KEGG or MetaCyc, so a group may be only a fragment of its pathway.

reaction | equation | compartment | EC | gene rule | PMID
rxn01331_c0: D-erythrose 4-phosphate:NAD+ oxidoreductase | H2O + NAD + D-Erythrose4-phosphate -> NADH + 2 H+ + 4-Phosphoerythronate | cytosol_0 | 1.2.1.72 | kb|g.215702.CDS.425 | -
rxn03951_c0: NAD-dependent threonine 4-phosphate dehydrogenase | NAD + 4-(Phosphonooxy)-threonine <-> NADH + H+ + 2-Amino-3-oxo-4-phosphonooxybutyrate | cytosol_0 | 1.1.1.262 | ((kb|g.215702.CDS.4536)) or ((kb|g.215702.CDS.4536)) | -
rxn05116_c0: rxn05116 | H+ + 2-Amino-3-oxo-4-phosphonooxybutyrate -> CO2 + 3-Amino-2-oxopropyl phosphate | cytosol_0 | - | kb|g.215702.CDS.4536 | -
rxn04070_c0: pyridoxine 5'-phosphate synthase | 1-deoxy-D-xylulose5-phosphate + 3-Amino-2-oxopropyl phosphate -> 2 H2O + Phosphate + H+ + Pyridoxine phosphate | cytosol_0 | 2.6.99.2 | kb|g.215702.CDS.3008 | -
rxn01396_c0: ATP pyridoxine 5 phosphotransferase | ATP + Pyridoxol <-> ADP + H+ + Pyridoxine phosphate | cytosol_0 | 2.7.1.-, 2.7.1.35 | kb|g.215702.CDS.414 or kb|g.215702.CDS.1914 | -
rxn00209_c0: Pyridoxine 5-phosphate:oxygen oxidoreductase (deaminating) | O2 + Pyridoxine phosphate -> Pyridoxal phosphate + H2O2 | cytosol_0 | 1.4.3.5 | kb|g.215702.CDS.3449 | -
rxn00124_c0: ATP:pyridoxal 5'-phosphotransferase | ATP + Pyridoxal <-> ADP + Pyridoxal phosphate + H+ | cytosol_0 | 2.7.1.35 | kb|g.215702.CDS.414 or kb|g.215702.CDS.1914 | -
rxn03446_c0: O-Phospho-4-hydroxy-L-threonine phospho-lyase (adding water) | H2O + 4-(Phosphonooxy)-threonine -> Phosphate + 4-Hydroxy-L-threonine | cytosol_0 | 4.2.3.1 | kb|g.215702.CDS.2760 or kb|g.215702.CDS.3886 | -
rxn01807_c0: ATP:pyridoxal 5'-phosphotransferase | ATP + PM <-> ADP + H+ + Pyridoxamine phosphate | cytosol_0 | 2.7.1.35 | kb|g.215702.CDS.1914 or kb|g.215702.CDS.414 | -
rxn00208_c0: Pyridoxamine-5'-phosphate:oxygen oxidoreductase (deaminating) | H2O + O2 + Pyridoxamine phosphate -> NH3 + Pyridoxal phosphate + H2O2 | cytosol_0 | 1.4.3.5 | kb|g.215702.CDS.3449 | -
rxn05144_c0: Pyridoxal 5 phosphate synthase | D-Ribulose5-phosphate + Glyceraldehyde3-phosphate + L-Glutamine -> H+ + Pyridoxal phosphate + Phosphate + 3 H2O + L-Glutamate | cytosol_0 | - | unknown gene | -